AGORA 1.03 Alloprevotella tannerae ATCC 51259: Cholesterol metabolism
Organism: Alloprevotella tannerae ATCC 51259
4 reactions and 6 genes.

reaction | equation | compartment | EC | gene rule | PMID
DMATT: Dimethylallyltranstransferase | Dimethylallyl diphosphate + Isopentenyl diphosphate → Geranyl diphosphate + Diphosphate | cytosol | 2.5.1.1 | (g.2651.peg.4266 or g.2651.peg.216) and (g.2651.peg.2903 or g.2651.peg.4266 or g.2651.peg.1497 or g.2651.peg.216) and (g.2651.peg.216 or g.2651.peg.4266 or g.2651.peg.1497 or g.2651.peg.2903) and unknown gene | -
GRTT: Geranyltranstransferase | Geranyl diphosphate + Isopentenyl diphosphate → Farnesyl diphosphate + Diphosphate | cytosol | 2.5.1.10 | ((g.2651.peg.1497 or g.2651.peg.4266 or g.2651.peg.216 or g.2651.peg.2903) and unknown gene and (g.2651.peg.4266 or g.2651.peg.1497 or g.2651.peg.216 or g.2651.peg.2903) and (g.2651.peg.4266 or g.2651.peg.216)) or (g.2651.peg.2903 or g.2651.peg.4266 or g.2651.peg.1497 or g.2651.peg.216) | -
FRTT: Farnesyltranstransferase | Farnesyl diphosphate + Isopentenyl diphosphate → 2-trans,6-trans,10-trans-geranylgeranyl diphosphate(3-) + Diphosphate | cytosol | 2.5.1.29 | g.2651.peg.216 or g.2651.peg.4266 | -
FT: Farnesyltranstransferase (Trans, Trans, Cis-Geranylgeranyl Diphosphate-Generating) | Farnesyl diphosphate + Isopentenyl diphosphate → Diphosphate + trans,trans,cis-Geranylgeranyl diphosphate | cytosol | 2.5.1.- | g.2651.peg.1027 or g.2651.peg.721 | -